Pathway: 2-Oxocarboxylic acid metabolism - Alloacidobacterium dinghuense
KEGG pathway adin01210
Organism: Alloacidobacterium dinghuense (Prokaryotes > Bacteria > Acidobacteriota > Alloacidobacterium)
Derived from the reference map by orthology, which does not show that the pathway is active here.
Class: Pathway map

2-Oxocarboxylic acids, also called 2-oxo acids and alpha-keto acids, are the most elementary set of metabolites that includes pyruvate (2-oxopropanoate), 2-oxobutanoate, oxaloacetate (2-oxosuccinate) and 2-oxoglutarate. This diagram illustrates the architecture of chain extension and modification reaction modules for 2-oxocarboxylic acids. The chain extension module RM001 is a tricarboxylic pathway where acetyl-CoA derived carbon is used to extend the chain length by one. The chain modification modules RM002 (including RM032) and RM033, together with a reductive amination step (RC00006 or RC00036), generate basic and branched-chain amino acids, respectively. The modification module RM030 is used in the biosynthesis of glucosinolates, a class of plant secondary metabolites, for conversion to oxime followed by addition of thio-glucose moiety. Furthermore, the chain extension from 2-oxoadipate to 2-oxosuberate is followed by coenzyme B biosynthesis in methonogenic archaea.

## Valine/isoleucine biosynthesis, pyruvate => valine / 2-oxobutanoate => isoleucine (module M00019, complete in this genome)
Step 1: Pyruvate => (S)-2-Acetolactate. (S)-2-Acetolactate + CO2 <=> 2 Pyruvate (R00226, EC 2.2.1.6). Catalysed by acetolactate synthase I/II/III large subunit: ilvB (H7849_00850); acetolactate synthase I/III small subunit: ilvN (H7849_00845).
Step 2: (S)-2-Acetolactate <=> 3-Hydroxy-3-methyl-2-oxobutanoic acid (R05071, EC 1.1.1.86). Catalysed by ketol-acid reductoisomerase: ilvC (H7849_00840).
Step 3: 3-Hydroxy-3-methyl-2-oxobutanoic acid => (R)-2,3-Dihydroxy-3-methylbutanoate. (R)-2,3-Dihydroxy-3-methylbutanoate + NADP+ <=> 3-Hydroxy-3-methyl-2-oxobutanoic acid + NADPH + H+ (R04440, EC 1.1.1.86). Catalysed by ketol-acid reductoisomerase: ilvC.
  Alternative to steps 2-3: (S)-2-Acetolactate => (R)-2,3-Dihydroxy-3-methylbutanoate. (R)-2,3-Dihydroxy-3-methylbutanoate + NADP+ <=> (S)-2-Acetolactate + NADPH + H+ (R04439, EC 1.1.1.86). Catalysed by ketol-acid reductoisomerase: ilvC.
Step 4: (R)-2,3-Dihydroxy-3-methylbutanoate => 3-Methyl-2-oxobutanoic acid. (R)-2,3-Dihydroxy-3-methylbutanoate <=> 3-Methyl-2-oxobutanoic acid + H2O (R04441, EC 4.2.1.9). Catalysed by dihydroxy-acid dehydratase: ilvD (H7849_00855).
Step 5: 3-Methyl-2-oxobutanoic acid <=> L-Valine. L-Valine + 2-Oxoglutarate <=> 3-Methyl-2-oxobutanoic acid + L-Glutamate (R01214, EC 2.6.1.42). Catalysed by branched-chain amino acid aminotransferase: H7849_16630.
Step 6: New starting compound: 2-Oxobutanoate => (S)-2-Aceto-2-hydroxybutanoate. Pyruvate + 2-Oxobutanoate <=> (S)-2-Aceto-2-hydroxybutanoate + CO2 (R08648, EC 2.2.1.6). Catalysed by acetolactate synthase I/II/III large subunit: ilvB; acetolactate synthase I/III small subunit: ilvN.
Step 7: (S)-2-Aceto-2-hydroxybutanoate <=> (R)-3-Hydroxy-3-methyl-2-oxopentanoate (R05069, EC 1.1.1.86). Catalysed by ketol-acid reductoisomerase: ilvC.
Step 8: (R)-3-Hydroxy-3-methyl-2-oxopentanoate => (R)-2,3-Dihydroxy-3-methylpentanoate. (R)-2,3-Dihydroxy-3-methylpentanoate + NADP+ <=> (R)-3-Hydroxy-3-methyl-2-oxopentanoate + NADPH + H+ (R05068, EC 1.1.1.86). Catalysed by ketol-acid reductoisomerase: ilvC.
Step 9: (R)-2,3-Dihydroxy-3-methylpentanoate => (S)-3-Methyl-2-oxopentanoic acid. (R)-2,3-Dihydroxy-3-methylpentanoate <=> (S)-3-Methyl-2-oxopentanoic acid + H2O (R05070, EC 4.2.1.9). Catalysed by dihydroxy-acid dehydratase: ilvD.
Step 10: (S)-3-Methyl-2-oxopentanoic acid <=> L-Isoleucine. L-Isoleucine + 2-Oxoglutarate <=> (S)-3-Methyl-2-oxopentanoic acid + L-Glutamate (R02199, EC 2.6.1.42). Catalysed by branched-chain amino acid aminotransferase: H7849_16630.

## Citrate cycle, first carbon oxidation, oxaloacetate => 2-oxoglutarate (module M00010, complete in this genome)
Step 1: Oxaloacetate + Acetyl-CoA => Citrate. Citrate + CoA <=> Acetyl-CoA + H2O + Oxaloacetate (R00351, EC 2.3.3.1, 2.3.3.5). Catalysed by citrate synthase: H7849_04985.
Step 2: Citrate => Isocitrate. Citrate <=> cis-Aconitate + H2O (R01325, EC 4.2.1.3). Catalysed by aconitate hydratase: acnA (H7849_18205). Then: Isocitrate <=> cis-Aconitate + H2O (R01900, EC 4.2.1.3). Catalysed by aconitate hydratase: acnA. Alternatively: Citrate <=> Isocitrate (R01324, EC 4.2.1.3). Catalysed by aconitate hydratase: acnA.
Step 3: Isocitrate => 2-Oxoglutarate. Isocitrate + NADP+ <=> Oxalosuccinate + NADPH + H+ (R01899, EC 1.1.1.42). Catalysed by isocitrate dehydrogenase: H7849_07880. Then: Oxalosuccinate <=> 2-Oxoglutarate + CO2 (R00268, EC 1.1.1.42). Catalysed by isocitrate dehydrogenase: H7849_07880. Alternatively: Isocitrate + NADP+ <=> 2-Oxoglutarate + CO2 + NADPH + H+ (R00267, EC 1.1.1.42). Catalysed by isocitrate dehydrogenase: H7849_07880. Alternatively: Isocitrate + NAD+ <=> 2-Oxoglutarate + CO2 + NADH + H+ (R00709, EC 1.1.1.41). Catalysed by isocitrate dehydrogenase (NAD+): H7849_00405.

## Ornithine biosynthesis, glutamate => ornithine (module M00028, complete in this genome)
Step 1: L-Glutamate => N-Acetyl-L-glutamate. Acetyl-CoA + L-Glutamate <=> CoA + N-Acetyl-L-glutamate (R00259, EC 2.3.1.1). Catalysed by amino-acid N-acetyltransferase: H7849_08185; glutamate N-acetyltransferase / amino-acid N-acetyltransferase: argJ (H7849_09585).
Step 2: N-Acetyl-L-glutamate => N-Acetyl-L-glutamate 5-phosphate. ATP + N-Acetyl-L-glutamate <=> ADP + N-Acetyl-L-glutamate 5-phosphate (R02649, EC 2.7.2.8). Catalysed by acetylglutamate kinase: argB (H7849_08160).
Step 3: N-Acetyl-L-glutamate 5-phosphate => N-Acetyl-L-glutamate 5-semialdehyde. N-Acetyl-L-glutamate 5-semialdehyde + Orthophosphate + NADP+ <=> N-Acetyl-L-glutamate 5-phosphate + NADPH + H+ (R03443, EC 1.2.1.38). Catalysed by N-acetyl-gamma-glutamyl-phosphate reductase: argC (H7849_08155).
Step 4: N-Acetyl-L-glutamate 5-semialdehyde => N-Acetylornithine. N-Acetylornithine + 2-Oxoglutarate <=> N-Acetyl-L-glutamate 5-semialdehyde + L-Glutamate (R02283, EC 2.6.1.11). Catalysed by acetylornithine/N-succinyldiaminopimelate aminotransferase: H7849_08165.
Step 5: N-Acetylornithine => L-Ornithine. N-Acetylornithine + H2O <=> Acetate + L-Ornithine (R00669, EC 3.5.1.16). Catalysed by acetylornithine deacetylase: argE (H7849_04160). Alternatively: N-Acetylornithine + L-Glutamate <=> L-Ornithine + N-Acetyl-L-glutamate (R02282, EC 2.3.1.35). Catalysed by glutamate N-acetyltransferase / amino-acid N-acetyltransferase: argJ.

## Leucine biosynthesis, 2-oxoisovalerate => 2-oxoisocaproate (module M00432, complete in this genome)
Step 1: 3-Methyl-2-oxobutanoic acid + Acetyl-CoA => alpha-Isopropylmalate. alpha-Isopropylmalate + CoA <=> Acetyl-CoA + 3-Methyl-2-oxobutanoic acid + H2O (R01213, EC 2.3.3.13). Catalysed by 2-isopropylmalate synthase: H7849_00875.
Step 2: alpha-Isopropylmalate => (2R,3S)-3-Isopropylmalate. alpha-Isopropylmalate <=> 2-Isopropylmaleate + H2O (R03968, EC 4.2.1.33). Catalysed by 3-isopropylmalate/(R)-2-methylmalate dehydratase large subunit: leuC (H7849_00865); 3-isopropylmalate/(R)-2-methylmalate dehydratase small subunit: leuD (H7849_00860). Then: (2R,3S)-3-Isopropylmalate <=> 2-Isopropylmaleate + H2O (R04001, EC 4.2.1.33). Catalysed by 3-isopropylmalate/(R)-2-methylmalate dehydratase large subunit: leuC; 3-isopropylmalate/(R)-2-methylmalate dehydratase small subunit: leuD.
Step 3: (2R,3S)-3-Isopropylmalate => 4-Methyl-2-oxopentanoate. (2R,3S)-3-Isopropylmalate + NAD+ <=> (2S)-2-Isopropyl-3-oxosuccinate + NADH + H+ (R04426, EC 1.1.1.85). Catalysed by 3-isopropylmalate dehydrogenase: leuB (H7849_00870). Then: 4-Methyl-2-oxopentanoate + CO2 <=> (2S)-2-Isopropyl-3-oxosuccinate (R01652). Non-enzymatic.

## Isoleucine biosynthesis, pyruvate => 2-oxobutanoate (module M00535, partly present)
Step 1: Pyruvate => (R)-2-Methylmalate. Reaction R07399. No gene is listed for this step.
Step 2: (R)-2-Methylmalate => 2-Methylmaleate. (R)-2-Methylmalate <=> 2-Methylmaleate + H2O (R03896, EC 4.2.1.35). Catalysed by 3-isopropylmalate/(R)-2-methylmalate dehydratase large subunit: leuC; 3-isopropylmalate/(R)-2-methylmalate dehydratase small subunit: leuD.
Step 3: 2-Methylmaleate => D-erythro-3-Methylmalate. 2-Methylmaleate + H2O <=> D-erythro-3-Methylmalate (R03898, EC 4.2.1.35). Catalysed by 3-isopropylmalate/(R)-2-methylmalate dehydratase large subunit: leuC; 3-isopropylmalate/(R)-2-methylmalate dehydratase small subunit: leuD.
Step 4: D-erythro-3-Methylmalate => 2-Oxobutanoate. 2-Oxobutanoate + CO2 + NADH + H+ <=> D-erythro-3-Methylmalate + NAD+ (R00994, EC 1.1.1.85). Catalysed by 3-isopropylmalate dehydrogenase: leuB.

## Further reactions
  L-Aspartate => 4-Phospho-L-aspartate. ATP + L-Aspartate <=> ADP + 4-Phospho-L-aspartate (R00480, EC 2.7.2.4). Catalysed by aspartate kinase: lysC (H7849_00390).
  4-Phospho-L-aspartate => L-Aspartate 4-semialdehyde. L-Aspartate 4-semialdehyde + Orthophosphate + NADP+ <=> 4-Phospho-L-aspartate + NADPH + H+ (R02291, EC 1.2.1.11). Catalysed by aspartate-semialdehyde dehydrogenase: asd (H7849_00395), H7849_01085.
  Links 2-Oxoglutarate + L-Phenylalanine and L-Glutamate + Phenylpyruvate. L-Phenylalanine + 2-Oxoglutarate <=> Phenylpyruvate + L-Glutamate (R00694, EC 2.6.1.1). Catalysed by aspartate aminotransferase: H7849_01220, H7849_18395.
  Links 2-Oxoglutarate + L-Tyrosine and L-Glutamate + 3-(4-Hydroxyphenyl)pyruvate. L-Tyrosine + 2-Oxoglutarate <=> 3-(4-Hydroxyphenyl)pyruvate + L-Glutamate (R00734, EC 2.6.1.1). Catalysed by aspartate aminotransferase: H7849_01220, H7849_18395.
  2-Oxoglutarate => Succinyl-CoA. 2 Reduced ferredoxin + Succinyl-CoA + CO2 + 2 H+ <=> 2 Oxidized ferredoxin + 2-Oxoglutarate + CoA (R01197, EC 1.2.7.11, 1.2.7.3). Catalysed by 2-oxoglutarate/2-oxoacid ferredoxin oxidoreductase subunit alpha: H7849_12090; 2-oxoglutarate/2-oxoacid ferredoxin oxidoreductase subunit beta: H7849_12085.
  2-Oxoglutarate => Succinyl-CoA. 2-Oxoglutarate + CoA + NAD+ <=> Succinyl-CoA + CO2 + NADH + H+ (R08549, EC 1.2.1.105). Catalysed by 2-oxoglutarate dehydrogenase E1 component: H7849_26275; dihydrolipoyl dehydrogenase: lpdA (H7849_21460).
  2-Oxoadipate => Glutaryl-CoA. 2-Oxoadipate + CoA + NAD+ <=> Glutaryl-CoA + CO2 + NADH + H+ (R01933, EC 1.2.1.-). Catalysed by dihydrolipoyl dehydrogenase: lpdA.
  Pyruvate => Acetyl-CoA. Pyruvate + CoA + NAD+ <=> Acetyl-CoA + CO2 + NADH + H+ (R00209, EC 1.2.1.104). Catalysed by pyruvate dehydrogenase E1 component subunit alpha: H7849_09590; pyruvate dehydrogenase E1 component: aceE (H7849_12730); dihydrolipoyl dehydrogenase: lpdA; pyruvate dehydrogenase E2 component (dihydrolipoyllysine-residue acetyltransferase): sucB (H7849_21470).
  Pyruvate => Acetyl-CoA. 2 Reduced ferredoxin + Acetyl-CoA + CO2 + 2 H+ <=> 2 Oxidized ferredoxin + Pyruvate + CoA (R01196, EC 1.2.7.11). Catalysed by 2-oxoglutarate/2-oxoacid ferredoxin oxidoreductase subunit alpha: H7849_12090; 2-oxoglutarate/2-oxoacid ferredoxin oxidoreductase subunit beta: H7849_12085.
  3-Methyl-2-oxobutanoic acid => 2-Methylpropanoyl-CoA. 3-Methyl-2-oxobutanoic acid + CoA + NAD+ <=> 2-Methylpropanoyl-CoA + CO2 + NADH + H+ (R01210, EC 1.2.1.25). Catalysed by dihydrolipoyl dehydrogenase: lpdA; 2-oxoisovalerate dehydrogenase E1 component: H7849_11190.
  2-Oxobutanoate <=> (S)-2-Aminobutanoate. (S)-2-Aminobutanoate + 2-Oxoglutarate <=> 2-Oxobutanoate + L-Glutamate (R10991, EC 2.6.1.42). Catalysed by branched-chain amino acid aminotransferase: H7849_16630.
  (S)-3-Methyl-2-oxopentanoic acid => (S)-2-Methylbutanoyl-CoA. (S)-3-Methyl-2-oxopentanoic acid + CoA + NAD+ <=> (S)-2-Methylbutanoyl-CoA + CO2 + NADH + H+ (R03171, EC 1.2.1.25). Catalysed by dihydrolipoyl dehydrogenase: lpdA; 2-oxoisovalerate dehydrogenase E1 component: H7849_11190.
  Oxaloacetate <=> L-Aspartate. L-Aspartate + 2-Oxoglutarate <=> Oxaloacetate + L-Glutamate (R00355, EC 2.6.1.1). Catalysed by aspartate aminotransferase: H7849_01220, H7849_18395.
  alpha-Isopropylmalate => (2R,3S)-3-Isopropylmalate. (2R,3S)-3-Isopropylmalate <=> alpha-Isopropylmalate (R10170, EC 4.2.1.33). Catalysed by 3-isopropylmalate/(R)-2-methylmalate dehydratase large subunit: leuC; 3-isopropylmalate/(R)-2-methylmalate dehydratase small subunit: leuD.
  (2R,3S)-3-Isopropylmalate => 4-Methyl-2-oxopentanoate. (2R,3S)-3-Isopropylmalate + NAD+ <=> 4-Methyl-2-oxopentanoate + CO2 + NADH + H+ (R10052, EC 1.1.1.85). Catalysed by 3-isopropylmalate dehydrogenase: leuB.
  4-Methyl-2-oxopentanoate <=> L-Leucine. L-Leucine + 2-Oxoglutarate <=> 4-Methyl-2-oxopentanoate + L-Glutamate (R01090, EC 2.6.1.42). Catalysed by branched-chain amino acid aminotransferase: H7849_16630.
  4-Methyl-2-oxopentanoate => 3-Methylbutanoyl-CoA. 4-Methyl-2-oxopentanoate + CoA + NAD+ <=> 3-Methylbutanoyl-CoA + CO2 + NADH + H+ (R01651, EC 1.2.1.25). Catalysed by dihydrolipoyl dehydrogenase: lpdA; 2-oxoisovalerate dehydrogenase E1 component: H7849_11190.
  2-(2'-Methylthio)ethylmalic acid <=> 3-(2'-Methylthio)ethylmalic acid (R08620, EC 4.2.1.170). Catalysed by 3-isopropylmalate/(R)-2-methylmalate dehydratase large subunit: leuC.
  Links 2-Oxo-5-methylthiopentanoic acid and Homomethionine. 2-Oxo-5-methylthiopentanoic acid + L-Amino acid <=> Homomethionine + 2-Oxo acid (R08622, EC 2.6.1.-). Catalysed by branched-chain amino acid aminotransferase: H7849_16630.
  2-(3'-Methylthio)propylmalic acid <=> 3-(3'-Methylthio)propylmalic acid (R08624, EC 4.2.1.170). Catalysed by 3-isopropylmalate/(R)-2-methylmalate dehydratase large subunit: leuC.
  Links 2-Oxo-6-methylthiohexanoic acid and Dihomomethionine. 2-Oxo-6-methylthiohexanoic acid + L-Amino acid <=> Dihomomethionine + 2-Oxo acid (R08626, EC 2.6.1.-). Catalysed by branched-chain amino acid aminotransferase: H7849_16630.
  2-(4'-Methylthio)butylmalic acid <=> 3-(4'-Methylthio)butylmalic acid (R08628, EC 4.2.1.170). Catalysed by 3-isopropylmalate/(R)-2-methylmalate dehydratase large subunit: leuC.
  2-(5'-Methylthio)pentylmalic acid <=> 3-(5'-Methylthio)pentylmalic acid (R08634, EC 4.2.1.170). Catalysed by 3-isopropylmalate/(R)-2-methylmalate dehydratase large subunit: leuC.
  2-(6'-Methylthio)hexylmalic acid <=> 3-(6'-Methylthio)hexylmalic acid (R08641, EC 4.2.1.170). Catalysed by 3-isopropylmalate/(R)-2-methylmalate dehydratase large subunit: leuC.
  2-(7'-Methylthio)heptylmalic acid <=> 3-(7'-Methylthio)heptylmalic acid (R08645, EC 4.2.1.170). Catalysed by 3-isopropylmalate/(R)-2-methylmalate dehydratase large subunit: leuC.

## Modules complete in this genome
  Valine/isoleucine biosynthesis, pyruvate => valine / 2-oxobutanoate => isoleucine (M00019)
  Ornithine biosynthesis, glutamate => ornithine (M00028)
  Citrate cycle, first carbon oxidation, oxaloacetate => 2-oxoglutarate (M00010)
  Citrate cycle, second carbon oxidation, 2-oxoglutarate => oxaloacetate (M00011)
  Leucine biosynthesis, 2-oxoisovalerate => 2-oxoisocaproate (M00432)
  Pyruvate oxidation, pyruvate => acetyl-CoA (M00307)

## Related pathways
  Citrate cycle (TCA cycle); Arginine biosynthesis; Alanine, aspartate and glutamate metabolism; Glycine, serine and threonine metabolism; Cysteine and methionine metabolism; Valine, leucine and isoleucine biosynthesis; Lysine biosynthesis; Lysine degradation; Pyruvate metabolism; Propanoate metabolism; Methane metabolism
